Phenylalanine, tyrosine and tryptophan biosynthesis in an organism or community that the file does not name
Subsystem of PS_prokka_gapfilled_D-Glucose (NJPBioInfoProjects/bf768_final_project_psimiae_database), a genome-scale metabolic model of an organism or community that the file does not name. It holds 7 reactions.
The model file names no subsystems; reactions are grouped by the subsystem or pathway that their identifiers have in BiGG, VMH, KEGG or MetaCyc, so a group may be only a fragment of its pathway.

reaction | equation | compartment | EC | gene rule | PMID
Chorismate pyruvatemutase | Chorismate -> Prephenate | cytosol | 5.4.99.5 | - | -
Prephenate:NADP+ oxidoreductase(decarboxylating) | NADP + Prephenate -> NADPH + p-hydroxyphenylpyruvate + CO2 | cytosol | 1.3.1.13 | - | -
prephenate hydro-lyase (decarboxylating; phenylpyruvate-forming) | Prephenate + H+ -> CO2 + Phenylpyruvate + H2O | cytosol | 4.2.1.51, 4.2.1.91 | - | -
chorismate pyruvate-lyase (amino-accepting; anthranilate-forming) | Chorismate + NH3 -> Anthranilate + Pyruvate + H2O + H+ | cytosol | 4.1.3.27 | - | -
N-(5-Phospho-D-ribosyl)anthranilate:pyrophosphate phosphoribosyl-transferase | Anthranilate + PRPP -> H+ + PPi + N-5-phosphoribosyl-anthranilate | cytosol | 2.4.2.18 | - | -
N-(5-Phospho-beta-D-ribosyl)anthranilate ketol-isomerase | N-5-phosphoribosyl-anthranilate -> 1-(2-carboxyphenylamino)-1-deoxyribulose 5-phosphate | cytosol | 5.3.1.24 | - | -
1-(2-Carboxyphenylamino)-1-deoxy-D-ribulose-5-phosphate carboxy-lyase(cyclizing) | 1-(2-carboxyphenylamino)-1-deoxyribulose 5-phosphate + H+ -> H2O + Indoleglycerol phosphate + CO2 | cytosol | 4.1.1.48 | - | -